Stilbenoid, diarylheptanoid and gingerol biosynthesis in Cyanothece sp. (strain ATCC 51142)
Subsystem of Path2Models BMID000000140789, a genome-scale metabolic model of Cyanothece sp. (strain ATCC 51142). It holds 2 reactions and 2 genes.
The model assigns no subsystems; reactions are grouped by the KEGG pathway of their KEGG reaction, so a group may be only a fragment of its pathway. Arrows are two-way because the pipeline did not curate directions.

1. S-Adenosyl-L-methionine:caffeoyl-CoA 3-O-methyltransferase (MNXR7659_i), EC 2.1.1.104
   H(+) + S-adenosyl-L-homocysteine + feruloyl-CoA ⇌ S-adenosyl-L-methionine + caffeoyl-CoA  (intracellular)
   Genes: cce_3121

2. R04257 (MNXR59619_i), EC 1.14.-.-
   piceatannol ⇌ trans-resveratrol  (intracellular)
   Genes: cce_1024

Genes: cce_3121, cce_1024